Arginine and proline metabolism in an organism or community that the file does not name
Subsystem of SRR9206274.asm1 (Gibbons-Lab/2021_microbiome_course_data), a genome-scale metabolic model of an organism or community that the file does not name. It holds 26 reactions and 19 genes.
The model file names no subsystems; reactions are grouped by the subsystem or pathway that their identifiers have in BiGG, VMH, KEGG or MetaCyc, so a group may be only a fragment of its pathway.

1. 4-aminobutyrate transaminase (ABTA), EC 2.6.1.19
   4-Aminobutanoate + 2-Oxoglutarate → L-Glutamate + Succinic semialdehyde  (cytosol)
   Genes: k141_65_10
   Rhea 23352, 23353; KEGG R01648; MetaNetX MNXR95186

2. Acetylornithine transaminase (ACOTA), EC 2.6.1.11
   N2-Acetyl-L-ornithine + 2-Oxoglutarate ⇌ N-Acetyl-L-glutamate 5-semialdehyde + L-Glutamate  (cytosol)
   Genes: k141_40_260 or k141_65_10
   Rhea 18049, 18050; KEGG R02283; MetaNetX MNXR95388

3. N-acetyl-g-glutamyl-phosphate reductase (AGPR), EC 1.2.1.38
   N-Acetyl-L-glutamate 5-semialdehyde + NADP+ + Phosphate ⇌ N-Acetyl-L-glutamyl 5-phosphate + H+ + NADPH  (cytosol)
   Genes: k141_40_261
   Rhea 21588, 21589; KEGG R03443; MetaNetX MNXR95530

4. N-acetylornithine deacetylase (NACODA)
   N-Acetyl-L-glutamate 5-semialdehyde + H2O → Acetate + L-Glutamate 5-semialdehyde  (cytosol)
   Genes: k141_40_124
   Rhea 30503, 30504; MetaNetX MNXR101860

5. L-glutamate 5-semialdehyde dehydratase (spontaneous) (G5SADs)
   L-Glutamate 5-semialdehyde → 1-Pyrroline-5-carboxylate + H2O + H+  (cytosol)
   Genes: none (spontaneous)
   Rhea 28234, 28235; KEGG R03314; MetaNetX MNXR99897

6. Pyrroline-5-carboxylate reductase (P5CR), EC 1.5.1.2
   1-Pyrroline-5-carboxylate + 2 H+ + NADPH → NADP+ + L-Proline  (cytosol)
   Genes: k141_40_259
   Rhea 14109, 14110; KEGG R01251; MetaNetX MNXR102302

7. Pyrroline-5-carboxylate reductase(nadh) (P5CRx), EC 1.5.1.2, 1.5.99.8
   1-Pyrroline-5-carboxylate + 2 H+ + NADH → NAD+ + L-Proline  (cytosol)
   Genes: k141_40_259
   Rhea 14105, 14106; KEGG R01248; MetaNetX MNXR102303

8. Ornithine transaminase (ORNTA), EC 2.6.1.13
   2-Oxoglutarate + Ornithine ⇌ L-Glutamate 5-semialdehyde + L-Glutamate  (cytosol)
   Genes: k141_40_260
   Rhea 25160, 25161; KEGG R00667; MetaNetX MNXR102220

9. Glutamate 5-kinase (GLU5K), EC 2.7.2.11
   ATP + L-Glutamate → ADP + L-Glutamate 5-phosphate  (cytosol)
   Genes: k141_40_240 or k141_40_241
   Rhea 14877, 14878; KEGG R00239; MetaNetX MNXR100277

10. Glutamate-5-semialdehyde dehydrogenase (G5SD), EC 1.2.1.41
   L-Glutamate 5-phosphate + H+ + NADPH → L-Glutamate 5-semialdehyde + NADP+ + Phosphate  (cytosol)
   Genes: k141_40_240
   Rhea 19541, 19542; KEGG R03313; MetaNetX MNXR99896

11. Glutamate 5 semialdehyde dehydrogenase (G5SD2), EC 1.2.1.41
   L-Glutamate 5-phosphate + H+ + NADH → L-Glutamate 5-semialdehyde + NAD+ + Phosphate  (cytosol)
   Genes: k141_40_240
   MetaNetX MNXR99898

12. Acetylglutamate kinase (ACGK), EC 2.7.2.8
   N-Acetyl-L-glutamate + ATP → N-Acetyl-L-glutamyl 5-phosphate + ADP  (cytosol)
   Genes: k141_40_5
   Rhea 14629, 14630; KEGG R02649; MetaNetX MNXR95256

13. Aminopeptidase (pro-gly) (AMPTASEPG)
   H2O + L-Prolinylglycine → Glycine + L-Proline  (cytosol)
   Genes: k141_133_54 or k141_33_32
   Rhea 28799, 28800; MetaNetX MNXR95829

14. Arginine decarboxylase (ARGDCpp), EC 4.1.1.19
   L-Arginine + H+ → Agmatine + CO2  (periplasm)
   Genes: k141_40_4
   Rhea 17641, 17642; KEGG R00566; MetaNetX MNXR95940

15. Carbamoyl-phosphate synthase (glutamine-hydrolysing) (CBPS), EC 6.3.5.5
   2 ATP + L-Glutamine + H2O + Bicarbonate → 2 ADP + Carbamoyl phosphate + L-Glutamate + 2 H+ + Phosphate  (cytosol)
   Genes: k141_113_54 or k141_113_55 or k141_136_92 or (k141_113_54 and k141_113_55) or (k141_113_55 and k141_136_92)
   Rhea 18633, 18634; KEGG R00575; MetaNetX MNXR96485

16. Ornithine carbamoyltransferase (OCBT), EC 2.1.3.3
   Carbamoyl phosphate + Ornithine ⇌ L-Citrulline + H+ + Phosphate  (cytosol)
   Genes: k141_40_237
   Rhea 19513, 19514; KEGG R01398; MetaNetX MNXR102137

17. Argininosuccinate synthase (ARGSS), EC 6.3.4.5
   L-Aspartate + ATP + L-Citrulline → AMP + N(omega)-(L-Arginino)succinate + H+ + Diphosphate  (cytosol)
   Genes: k141_40_254 or k141_40_262
   Rhea 10932, 10933; KEGG R01954; MetaNetX MNXR138060

18. Argininosuccinate lyase (ARGSL), EC 4.3.2.1
   N(omega)-(L-Arginino)succinate ⇌ L-Arginine + Fumarate  (cytosol)
   Genes: k141_40_254
   Rhea 24020, 24021; KEGG R01086; MetaNetX MNXR138059

19. Arginine decarboxylase (ARGDC), EC 4.1.1.19
   L-Arginine + H+ → Agmatine + CO2  (cytosol)
   Genes: k141_40_4
   Rhea 17641, 17642; KEGG R00566; MetaNetX MNXR95940

20. L Arginine pyruvate transaminase (ARUH), EC 2.6.1.84
   L-Arginine + Pyruvate ⇌ 2-Oxoarginine + L-Alanine  (cytosol)
   Genes: k141_40_322
   Rhea 13833, 13834; KEGG R08197; MetaNetX MNXR96038

21. Trans-4-Hydroxy-L-proline:NAD+ 5-oxidoreductase Arginine and proline metabolism EC:1.5.1.2 (HPROx), EC 1.5.1.12
   Trans 4 Hydroxy L proline + NAD+ ⇌ L 1 Pyrroline 3 hydroxy 5 carboxylate + 2 H+ + NADH  (cytosol)
   KEGG R03291; MetaNetX MNXR100698

22. L-1-pyrroline-3-hydroxy-5-carboxylate dehydrogenase (PHCD), EC 1.2.1.88, 1.5.1.12
   L 1 Pyrroline 3 hydroxy 5 carboxylate + 2 H2O + NAD+ → L erythro 4 Hydroxyglutamate + H+ + NADH  (cytosol)
   Rhea 31155, 31156; KEGG R04444; MetaNetX MNXR102616

23. L erythro 4 Hydroxyglutamate2 oxoglutarate aminotransferase (EHGLAT), EC 2.6.1.23
   2-Oxoglutarate + L erythro 4 Hydroxyglutamate → 4 Hydroxy 2 oxoglutarate + L-Glutamate  (cytosol)
   Genes: k141_40_322 or k141_83_38
   MetaNetX MNXR97908

24. 5-methylthioribose kinase (MTRK), EC 2.7.1.100
   5-Methylthio-D-ribose + ATP → 5-Methylthio-5-deoxy-D-ribose 1-phosphate + ADP + H+  (cytosol)
   Rhea 22312, 22313; KEGG R04143; MetaNetX MNXR101760

25. 5-methylthioribose-1-phosphate isomerase (MTRI), EC 5.3.1.23
   5-Methylthio-5-deoxy-D-ribose 1-phosphate ⇌ 5-Methylthio-5-deoxy-D-ribulose 1-phosphate  (cytosol)
   Rhea 19989, 19990; KEGG R04420; MetaNetX MNXR101759

26. 5-Methylthio-5-deoxy-D-ribulose 1-phosphate dehydratase (MDRPD), EC 4.2.1.109
   5-Methylthio-5-deoxy-D-ribulose 1-phosphate → 2,3-diketo-5-methylthio-1-phosphopentane + H2O  (cytosol)
   Rhea 15549, 15550; KEGG R07392; MetaNetX MNXR125830

Genes: k141_65_10, k141_40_5, k141_40_260, k141_40_261, k141_133_54, k141_33_32, k141_40_4, k141_40_254, k141_40_262, k141_40_322, k141_113_54, k141_113_55, k141_136_92, k141_83_38, k141_40_240, k141_40_241, k141_40_124, k141_40_237, k141_40_259